YL27 (AGStecher/OMM12-Resource): PWY-8189
Organism: an organism or community that the file does not name
3 reactions and 3 genes.

reaction | equation | compartment | EC | gene rule | PMID
L-Alanine:2-oxoglutarate aminotransferase | 2-Oxoglutarate + L-Alanine ⇌ Pyruvate + L-Glutamate | cytosol | 2.6.1.2 | QQR10070_1 | -
pyruvate ferredoxin oxidoreductase | CO2 + H+ + Acetyl-CoA + 2 Reducedferredoxin ⇌ Pyruvate + CoA + 2 Oxidizedferredoxin | cytosol | 1.2.7.1 | - | -
2-oxobutanoate:ferredoxin 2-oxidoreductase (CoA-propionylating) | CoA + 2-Oxobutyrate + 2 Oxidizedferredoxin → CO2 + H+ + Propionyl-CoA + 2 Reducedferredoxin | cytosol | 1.2.7.7 | QQR09956_1 and QQR09958_1 | -